1531.0 (lanl/friendlyNets): Starch and sucrose metabolism
Organism: Enterocloster clostridioformis
9 reactions and 14 genes.
The model file names no subsystems; reactions are grouped by the subsystem or pathway that their identifiers have in BiGG, VMH, KEGG or MetaCyc, so a group may be only a fragment of its pathway.

1. maltose glucohydrolase (rxn00022_c0), EC 3.2.1.20
   Maltose + H2O => 2 D-Glucose  (cytosol)
   Genes: QIX91168.1 or QIX91167.1

2. Amylomaltase (maltotetraose) (rxn08127_c0), EC 2.4.1.25, 2.4.1.8, 3.2.1.20
   Maltose + Maltotetraose <=> D-Glucose + Maltopentaose  (cytosol)
   Genes: QIX93639.1 or QIX92984.1 or QIX92618.1

3. Maltose:phosphate 1-beta-D-glucosyltransferase (rxn01132_c0), EC 2.4.1.8
   Phosphate + Maltose <=> beta-D-Glucose 1-phosphate + D-Glucose  (cytosol)
   Genes: QIX92616.1 or QIX90125.1

4. Amylomaltase (maltopentaose) (rxn08128_c0), EC 2.4.1.25, 2.4.1.8, 3.2.1.20
   Maltose + Maltopentaose <=> Maltohexaose + D-Glucose  (cytosol)
   Genes: QIX93639.1 or QIX92984.1 or QIX92618.1

5. alpha,alpha-Trehalose-6-phosphate phosphoglucohydrolase (rxn00606_c0), EC 3.2.1.122, 3.2.1.93
   Trehalose 6-phosphate + H2O <=> D-glucose-6-phosphate + D-Glucose  (cytosol)
   Genes: QIX94111.1

6. Amylomaltase (maltotriose) (rxn08126_c0), EC 2.4.1.25, 2.4.1.8, 3.2.1.20
   Maltose + Amylotriose <=> D-Glucose + Maltotetraose  (cytosol)
   Genes: QIX93639.1 or QIX92984.1 or QIX92618.1

7. ATP:alpha-D-glucose-1-phosphate adenylyltransferase (rxn00695_c0), EC 2.7.7.27
   ATP + Glucose-1-phosphate => ADPglucose + PPi  (cytosol)
   Genes: (QIX92249.1 or QIX90209.1 or QIX92248.1) and QIX90210.1

8. CTP:alpha-D-glucose-1-phosphate cytidylyltransferase (rxn00702_c0), EC 2.7.7.33
   CTP + Glucose-1-phosphate => PPi + CDP-glucose  (cytosol)
   Genes: QIX92530.1

9. cellobiose glucohydrolase (rxn00222_c0), EC 3.2.1.21, 3.2.1.74
   CELB + H2O => 2 D-Glucose  (cytosol)
   Genes: QIX91445.1